Fatty acid biosynthesis in Staphylococcus epidermidis 14 1 R1 SE
Subsystem of AGORA2 Staphylococcus epidermidis 14 1 R1 SE, a genome-scale metabolic model of Staphylococcus epidermidis 14 1 R1 SE, version 2.01. It holds 3 reactions and 3 genes.

1. 3-Hydroxy-OPC4-CoA :NAD+ Oxidoreductase (HOPC4OR)
   3-Hydroxy-OPC4-CoA + NAD+ <-> 3-Oxo-OPC4-CoA + H+ + NADH  (cytosol)
   Genes: WP_002475057.1 or HMPREF9956_RS05090 or HMPREF9956_RS01540

2. 3-Hydroxy-OPC6-CoA:NAD+ Oxidoreductase (HOPC6OR)
   3-Hydroxy-OPC6-CoA + NAD+ <-> 3-Oxo-OPC6-CoA + H+ + NADH  (cytosol)
   Genes: WP_002475057.1 or HMPREF9956_RS01540 or HMPREF9956_RS05090

3. 3-Hydroxy-OPC8-CoA:NAD+ Oxidoreductase (HOPC8OR)
   3-Hydroxy-OPC8-CoA + NAD+ <-> 3-Oxo-OPC8-CoA + H+ + NADH  (cytosol)
   Genes: HMPREF9956_RS01540 or HMPREF9956_RS05090 or WP_002475057.1

Genes: WP_002475057.1, HMPREF9956_RS05090, HMPREF9956_RS01540